AGORA2 Escherichia coli SCI 07: CoA synthesis
Organism: Escherichia coli SCI 07
12 reactions and 10 genes.

reaction | equation | compartment | EC | gene rule | PMID
3-methyl-2-oxobutanoate hydroxymethyltransferase | 3-methyl-2-oxobutanoate + Water + 5,10-Methylenetetrahydrofolate => 2-Dehydropantoate + 5,6,7,8-Tetrahydrofolate | cytosol | 2.1.2.11 | 1144302.3.177.peg | -
2-dehydropantoate 2-reductase | 2-Dehydropantoate + proton + Nicotinamide adenine dinucleotide phosphate - reduced => Nicotinamide adenine dinucleotide phosphate + (R)-Pantoate | cytosol | 1.1.1.169 | 1144302.3.444.peg | -
pantothenate synthase | beta-alanine + ATP + (R)-Pantoate => AMP + proton + (R)-Pantothenate + Diphosphate | cytosol | 6.3.2.1 | 1144302.3.176.peg | -
Pantothenate Kinase | ATP + (R)-Pantothenate => D-4-Phosphopantothenate + ADP + proton | cytosol | 2.7.1.33 | 1144302.3.4037_7.peg | -
Phosphopantothenate-Cysteine Ligase | D-4-Phosphopantothenate + ATP + L-cysteine => N-((R)-4-Phosphopantothenoyl)-L-cysteine + AMP + proton + Diphosphate | cytosol | 6.3.2.-, 6.3.2.5 | OQA_RS05545 | -
Phosphopantothenoylcysteine Decarboxylase | N-((R)-4-Phosphopantothenoyl)-L-cysteine + proton => Carbon dioxide + Pantetheine 4-phosphate | cytosol | 4.1.1.36 | 1144302.3.3685.peg | -
Phosphopantetheine Adenylyltransferase (Ec 2.7.7.3) | ATP + proton + Pantetheine 4-phosphate => Dephospho-CoA + Diphosphate | cytosol | - | 1144302.3.3680_15.peg | -
Dephospho Coenzyme A Kinase | ATP + Dephospho-CoA => ADP + Coenzyme A + proton | cytosol | 2.7.1.24 | 1144302.3.141_12.peg | -
ATP:Pantothenate 4-Phosphotransferase | ATP + pantetheine <=> ADP + proton + Pantetheine 4-phosphate | cytosol | 2.7.1.33 | 1144302.3.4037_7.peg | -
(R)-4-Phosphopantothenate:L-Cysteine Ligase Ec:6.3.2.5 | D-4-Phosphopantothenate + CTP + L-cysteine => N-((R)-4-Phosphopantothenoyl)-L-cysteine + CMP + proton + Diphosphate | cytosol | 6.3.2.5 | 1144302.3.3685.peg | -
acyl-carrier protein synthase | apoprotein + Coenzyme A => acyl carrier protein + proton + adenosine 3,5-bismonophosphate(4-) | cytosol | 2.7.8.7 | OQA_RS10850 | -
[acyl-carrier-protein] phosphodiesterase | acyl carrier protein + Water => apoprotein + proton + Pantetheine 4-phosphate | cytosol | 3.1.4.14 | OQA_RS21130 | -